Taurine and hypotaurine metabolism in an organism or community that the file does not name
Subsystem of model_Cauris2020 (icakin/Candidas), a genome-scale metabolic model of an organism or community that the file does not name. It holds 4 reactions and 4 genes.

1. L-Glutamate + NAD+ + H2O <=> 2-Oxoglutarate + Ammonia + NADH + H+ (R00243__cyto), EC 1.4.1.2, 1.4.1.3, 1.4.1.14
   C00003_NAD+ + C00025_L-Glutamate + C00001 <-> C00014_Ammonia + C00026_2-Oxoglutarate + C00004_NADH + C00080_H+  (cytoplasmic)
   Genes: XP_085450770.1

2. L-Cysteine + Oxygen <=> 3-Sulfino-L-alanine (R00893__cyto), EC 1.13.11.20
   C00097_L-Cysteine + C00007_Oxygen <-> C00606_3-Sulfino-L-alanine  (cytoplasmic)
   Genes: XP_085455371.1

3. 3-Sulfino-L-alanine <=> Hypotaurine + CO2 (R02466__cyto), EC 4.1.1.15, 4.1.1.29
   C00606_3-Sulfino-L-alanine <-> C00519_Hypotaurine + C00011  (cytoplasmic)
   Genes: XP_085453922.1 or XP_085454568.1

4. L-Cysteate <=> Taurine + CO2 (R01682__cyto), EC 4.1.1.15, 4.1.1.29
   C00506_L-Cysteate <-> C00245_Taurine + C00011  (cytoplasmic)
   Genes: XP_085453922.1 or XP_085454568.1

Genes: XP_085450770.1, XP_085455371.1, XP_085453922.1, XP_085454568.1